A KEGG organism pathway
Organism: Clostridium pasteurianum BC1 (Prokaryotes > Bacteria > Clostridia > Clostridium)
Projected from a reference pathway through KEGG orthologs, so not all of it need apply to this organism.

Genes:
  Clopa_0325: aspartate racemase [K01779; EC 5.1.1.13]
  Clopa_0562: aspartate racemase [K01779; EC 5.1.1.13]
  Clopa_2530: aspartate racemase [K01779; EC 5.1.1.13]
  Clopa_3858: aspartate racemase [K01779; EC 5.1.1.13]
  Clopa_3887: aspartate racemase [K01779; EC 5.1.1.13]

Name of this pathway: Nonribosomal peptide structures - Clostridium pasteurianum BC1
KEGG pathway cpas01054
Class: Metabolism > Metabolism of terpenoids and polyketides
